AGORA2 Campylobacter coli LMG 23341: Aminosugar metabolism
Organism: Campylobacter coli LMG 23341
10 reactions and 13 genes.

1. N-Acetylneuraminate 9-Phosphate Pyruvate-Lyase (Pyruvate-Phosphorylating) (ACNAM9PL), EC 2.5.1.57
   N-acetyl-D-mannosamine 6-phosphate(2-) + H2O + Phosphoenolpyruvate => N-Acetylneuraminate 9-phosphate + phosphate  (cytosol)
   Genes: metK [WP_002777165.1]

2. UDPglucosamine 4-epimerase (G4E)
   UDP-glucosamine <=> UDP-galactosamine  (cytosol)
   Genes: CCO77_RS03810 or CCO77_RS00245 or WP_002777216.1

3. Glutamine-Fructose-6-Phosphate Transaminase (GF6PTA), EC 2.6.1.16
   D-Fructose 6-phosphate + L-glutamine => D-Glucosamine 6-phosphate + L-glutamate  (cytosol)
   Genes: 887304.3.476.peg

4. UDP-N-Acetylglucosamine Diphosphorylase (UAGDP), EC 2.7.7.23
   N-Acetyl-D-glucosamine 1-phosphate + H+ + UTP => Diphosphate + UDP-N-acetyl-alpha-D-glucosamine(2-)  (cytosol)
   Genes: 887304.3.1387_5_4.peg

5. UDP-N-acetylglucosamine 2-epimerase (UAG2E), EC 5.1.3.14
   UDP-N-acetyl-alpha-D-glucosamine(2-) <=> UDP-N-acetyl-D-mannosamine  (cytosol)
   Genes: WP_002832445.1 or CCO77_RS00260

6. UDP-N-acetyl-D-glucosamine 2-epimerase (Hydrolysis) (UAG2EMA), EC 3.2.1.183, 5.1.3.14, 5.1.3.7
   H2O + UDP-N-acetyl-alpha-D-glucosamine(2-) <=> N-acetyl-D-mannosamine + H+ + UDP  (cytosol)
   Genes: WP_002832445.1 or CCO77_RS00260

7. N-acetylneuraminate synthase (ACNAMS), EC 2.5.1.56, 4.1.3.19
   N-acetyl-D-mannosamine + H2O + Phosphoenolpyruvate => N-acetylneuraminate + phosphate  (cytosol)
   Genes: WP_002832447.1 or metK [WP_002777165.1]

8. UDP-N-Acetylglucosamine 4-Epimerase (UAG4E), EC 5.1.3.7
   UDP-N-acetyl-alpha-D-glucosamine(2-) <=> UDP-N-acetyl-D-galactosamine(2-)  (cytosol)
   Genes: CCO77_RS00245 or WP_002777216.1 or CCO77_RS03810

9. UDP-N-acetylglucosamine acyltransferase (UAGAAT), EC 2.3.1.129
   (R)-3-Hydroxytetradecanoyl-[acyl-carrier protein] + UDP-N-acetyl-alpha-D-glucosamine(2-) <=> acyl carrier protein + UDP-3-O-(3-hydroxytetradecanoyl)-N-acetylglucosamine  (cytosol)
   Genes: lpxA [WP_002778038.1] or CCO77_RS07730

10. UDP-N-acetylglucosamine 1-carboxyvinyltransferase (EC 2.5.1.7) (UAGCVT_r)
   Phosphoenolpyruvate + UDP-N-acetyl-alpha-D-glucosamine(2-) <=> phosphate + UDP-N-acetyl-3-O-(1-carboxyvinyl)-D-glucosamine  (cytosol)
   Genes: CCO77_RS03095 or murA [WP_002776956.1]

Genes: metK, WP_002832447.1, CCO77_RS03810, CCO77_RS00245, WP_002777216.1, 887304.3.476.peg, WP_002832445.1, CCO77_RS00260, lpxA, CCO77_RS07730, CCO77_RS03095, murA, 887304.3.1387_5_4.peg